Nucleotide sugar metabolism in Escherichia coli 96 0939
Subsystem of AGORA2 Escherichia coli 96 0939, a genome-scale metabolic model of Escherichia coli 96 0939, version 2.01. It holds 6 reactions and 10 genes.

1. GTP:alpha-D-glucose-1-phosphate guanylyltransferase
   D-Glucose 1-phosphate + GTP + H+ -> GDP-glucose + Diphosphate  (cytosol)
   Genes: BE40_RS11430 or WP_000011613.1

2. CDP-3,6-dideoxy-D-glucose 2-epimerase
   CDP-3,6-dideoxy-D-glucose <-> CDP-3,6-dideoxy-D-mannose  (cytosol)
   Genes: BE40_RS02935

3. ADP:glucose-1-phosphate adenylyltransferase
   ADP + D-Glucose 1-phosphate + H+ <-> ADP alpha-D-glucoside(2-) + phosphate  (cytosol)
   Genes: WP_001090366.1

4. Glucose-1-Phosphate Thymidylyltransferase, EC 2.7.7.24
   dTTP + D-Glucose 1-phosphate + H+ -> dTDP-glucose(2-) + Diphosphate  (cytosol)
   Genes: BE40_RS02920 or WP_000676061.1

5. DTDPglucose 4, 6-Dehydratase, EC 4.2.1.46
   dTDP-glucose(2-) -> dTDP-4-dehydro-6-deoxy-alpha-D-glucose(2-) + H2O  (cytosol)
   Genes: BE40_RS02925 or WP_001226597.1

6. ATP:D-ribose-5-phosphate 1-phosphotransferase
   ATP + alpha-D-Ribose 5-phosphate <-> ADP + H+ + D-Ribose 1,5-bisphosphate  (cytosol)
   Genes: BE40_RS16940 or WP_000068079.1

Genes: BE40_RS11430, WP_000011613.1, BE40_RS02935, WP_001090366.1, BE40_RS02920, WP_000676061.1, BE40_RS16940, WP_000068079.1, BE40_RS02925, WP_001226597.1